Caulo_base (Unsaif/metabolic_modelling_advancements): Fructose and mannose metabolism
Organism: an organism or community that the file does not name
3 reactions and 3 genes.
The model file names no subsystems; reactions are grouped by the subsystem or pathway that their identifiers have in BiGG, VMH, KEGG or MetaCyc, so a group may be only a fragment of its pathway.

1. D Fructose 1 phosphate D glyceraldehyde 3 phosphate lyase, EC 4.1.2.13
   D-Fructose 1-phosphate ⇌ Dihydroxyacetone phosphate + D-Glyceraldehyde  (cytosol)
   Genes: YP_002518732.1

2. Mannose 1 phosphate guanylyltransferase, EC 2.7.7.13
   GTP + H+ + D-Mannose 1-phosphate → GDP-D-mannose + Diphosphate  (cytosol)
   Genes: YP_002519023.1

3. D sorbitol dehydrogenase  D fructose producing, EC 1.1.1.15
   NAD+ + D-Sorbitol → D-Fructose + H+ + NADH  (cytosol)
   Genes: YP_002518554.1